A KEGG organism pathway
Organism: Flavobacteriaceae bacterium 3519-10 (Prokaryotes > Bacteria > Bacteroidota > unclassified Flavobacteriaceae)
Genes are placed on KEGG's reference pathway by orthology. The organism may not use every step.

Reaction sequence 1:
(1) Pyruvate + Thiamin diphosphate => 2-(alpha-Hydroxyethyl)thiamine diphosphate. Pyruvate + Thiamin diphosphate <=> 2-(alpha-Hydroxyethyl)thiamine diphosphate + CO2 (R00014, EC 1.2.4.1). Catalysed by pyruvate dehydrogenase E1 component subunit alpha: FIC_01402; pyruvate dehydrogenase E1 component subunit beta: FIC_00697.
(2) 2-(alpha-Hydroxyethyl)thiamine diphosphate + Enzyme N6-(lipoyl)lysine <=> [Dihydrolipoyllysine-residue acetyltransferase] S-acetyldihydrolipoyllysine + Thiamin diphosphate (R03270, EC 1.2.4.1). Catalysed by pyruvate dehydrogenase E1 component subunit alpha: FIC_01402; pyruvate dehydrogenase E1 component subunit beta: FIC_00697.
(3) [Dihydrolipoyllysine-residue acetyltransferase] S-acetyldihydrolipoyllysine <=> Acetyl-CoA + Enzyme N6-(dihydrolipoyl)lysine. Acetyl-CoA + Enzyme N6-(dihydrolipoyl)lysine <=> CoA + [Dihydrolipoyllysine-residue acetyltransferase] S-acetyldihydrolipoyllysine (R02569, EC 2.3.1.12). Catalysed by pyruvate dehydrogenase E2 component (dihydrolipoyllysine-residue acetyltransferase): FIC_01401.
Alternative to steps 1-3: Pyruvate => Acetyl-CoA. Pyruvate + CoA + NAD+ <=> Acetyl-CoA + CO2 + NADH + H+ (R00209, EC 1.2.1.104). Catalysed by pyruvate dehydrogenase E1 component subunit alpha: FIC_01402; pyruvate dehydrogenase E1 component subunit beta: FIC_00697; dihydrolipoyl dehydrogenase: FIC_01048, FIC_01592; pyruvate dehydrogenase E2 component (dihydrolipoyllysine-residue acetyltransferase): FIC_01401.
(4) Enzyme N6-(dihydrolipoyl)lysine <=> Enzyme N6-(lipoyl)lysine. Enzyme N6-(dihydrolipoyl)lysine + NAD+ <=> Enzyme N6-(lipoyl)lysine + NADH + H+ (R07618, EC 1.8.1.4). Catalysed by dihydrolipoyl dehydrogenase: FIC_01048, FIC_01592.

Reaction sequence 2:
(1) Phosphoenolpyruvate + CO2 => Oxaloacetate. Orthophosphate + Oxaloacetate <=> H2O + Phosphoenolpyruvate + CO2 (R00345, EC 4.1.1.31). Catalysed by phosphoenolpyruvate carboxylase: FIC_00592.
(2) Oxaloacetate <=> (S)-Malate. (S)-Malate + NAD+ <=> Oxaloacetate + NADH + H+ (R00342, EC 1.1.1.37). Catalysed by malate dehydrogenase: FIC_02092.

Further reactions:
(S)-Malate <=> Pyruvate + CO2. (S)-Malate + NADP+ <=> Pyruvate + CO2 + NADPH + H+ (R00216, EC 1.1.1.40). Catalysed by malate dehydrogenase (oxaloacetate-decarboxylating)(NADP+): FIC_02253.
Phosphoenolpyruvate => Pyruvate. ATP + Pyruvate <=> ADP + Phosphoenolpyruvate (R00200, EC 2.7.1.40). Catalysed by pyruvate kinase: FIC_02294.
Acetate <=> Acetyl adenylate. ATP + Acetate <=> Diphosphate + Acetyl adenylate (R00316, EC 6.2.1.1). Catalysed by acetyl-CoA synthetase: FIC_01006.
Acetyl adenylate <=> Acetyl-CoA. Acetyl adenylate + CoA <=> AMP + Acetyl-CoA (R00236, EC 6.2.1.1). Catalysed by acetyl-CoA synthetase: FIC_01006.
Acetyl-CoA => Acetoacetyl-CoA. 2 Acetyl-CoA <=> CoA + Acetoacetyl-CoA (R00238, EC 2.3.1.9). Catalysed by acetyl-CoA C-acetyltransferase: FIC_00965.
Acetyl-CoA => (S)-Malate. (S)-Malate + CoA <=> Acetyl-CoA + H2O + Glyoxylate (R00472, EC 2.3.3.9). Catalysed by malate synthase: FIC_00668.
Acetyl-CoA => Malonyl-CoA. ATP + Acetyl-CoA + HCO3- <=> ADP + Orthophosphate + Malonyl-CoA (R00742, EC 6.4.1.2). Catalysed by acetyl-CoA carboxylase, biotin carboxylase subunit: FIC_02152; acetyl-CoA carboxylase carboxyl transferase subunit alpha: FIC_02144; acetyl-CoA carboxylase carboxyl transferase subunit beta: FIC_02495; acetyl-CoA carboxylase biotin carboxyl carrier protein: FIC_02153.
Oxaloacetate <=> Phosphoenolpyruvate. ATP + Oxaloacetate <=> ADP + Phosphoenolpyruvate + CO2 (R00341, EC 4.1.1.49). Catalysed by phosphoenolpyruvate carboxykinase (ATP): FIC_02307.
Phosphoenolpyruvate => Pyruvate. Nucleoside triphosphate + Pyruvate <=> NDP + Phosphoenolpyruvate (R02320, EC 2.7.1.40). Catalysed by pyruvate kinase: FIC_02294.
(S)-Malate <=> Fumarate. (S)-Malate <=> Fumarate + H2O (R01082, EC 4.2.1.2). Catalysed by fumarate hydratase, class II: FIC_00062.
Ethanol <=> Acetaldehyde. Ethanol + NADP+ <=> Acetaldehyde + NADPH + H+ (R00746, EC 1.1.1.2). Catalysed by alcohol dehydrogenase (NADP+): FIC_02205.
Acetaldehyde <=> Acetate. Acetaldehyde + NAD+ + H2O <=> Acetate + NADH + H+ (R00710, EC 1.2.1.3). Catalysed by aldehyde dehydrogenase (NAD+): FIC_00788, FIC_01836.
(R)-S-Lactoylglutathione => (R)-Lactate. (R)-S-Lactoylglutathione + H2O <=> Glutathione + (R)-Lactate (R01736, EC 3.1.2.6). Catalysed by hydroxyacylglutathione hydrolase: FIC_00295.

Name of this pathway: Pyruvate metabolism - Flavobacteriaceae bacterium 3519-10
KEGG pathway fba00620
Class: Metabolism > Carbohydrate metabolism

Modules complete in this genome:
CAM (Crassulacean acid metabolism), dark (M00168)
Pyruvate oxidation, pyruvate => acetyl-CoA (M00307)
